Inositol phosphate metabolism in Escherichia coli P0298942 4
Subsystem of AGORA2 Escherichia coli P0298942 4, a genome-scale metabolic model of Escherichia coli P0298942 4, version 2.01. It holds 3 reactions and 1 gene.

- H2O + 1D-myo-inositol 1-phosphate(2-) → myo-inositol + phosphate in the cytosol. Myo-Inositol 1-Phosphatase (EC 3.1.3.25), encoded by ECP02989424_RS15815.
- H2O + 1D-myo-inositol 3-phosphate(2-) → myo-inositol + phosphate in the cytosol. Myo-Inositol 3-Phosphatase (EC 3.1.3.25), encoded by ECP02989424_RS15815.
- H2O + 1D-myo-inositol 4-phosphate(2-) → myo-inositol + phosphate in the cytosol. Myo-Inositol 4-Phosphatase (EC 3.1.3.25), encoded by ECP02989424_RS15815.